Lysine biosynthesis in Solibacillus silvestris
Subsystem of KBase model GCF_001586195.1, a genome-scale metabolic model of Solibacillus silvestris. It holds 9 reactions and 7 genes.
The model file names no subsystems; reactions are grouped by the subsystem or pathway that their identifiers have in BiGG, VMH, KEGG or MetaCyc, so a group may be only a fragment of its pathway.

- H2O + N-acetyl-LL-2,6-diaminopimelate <-> Acetate + LL-2,6-Diaminopimelate in the cytosol. N6-Acetyl-LL-2,6-diaminoheptanedioate amidohydrolase (EC 3.5.1.47), encoded by SOLI23_RS02715.
- LL-2,6-Diaminopimelate <-> meso-2,6-Diaminopimelate in the cytosol. LL-2,6-Diaminoheptanedioate 2-epimerase (EC 5.1.1.7), encoded by SOLI23_RS08205.
- ATP + meso-2,6-Diaminopimelate + UDP-N-acetylmuramoyl-L-alanyl-D-glutamate -> ADP + Phosphate + H+ + UDP-N-acetylmuramoyl-L-alanyl-D-gamma-glutamyl-meso-2-6-diaminopimelate in the cytosol. UDP-N-acetylmuramoyl-L-alanyl-D-glutamate:(L)-meso-2,6-diaminoheptanedioate gamma-ligase (ADP-forming) (EC 6.3.2.13), encoded by SOLI23_RS02950.
- ATP + Ala-Ala + UDP-N-acetylmuramoyl-L-alanyl-D-gamma-glutamyl-meso-2-6-diaminopimelate -> ADP + Phosphate + H+ + UDP-N-acetylmuramoyl-L-alanyl-D-glutamyl-6-carboxy-L-lysyl-D-alanyl- D-alanine in the cytosol. UDP-N-acetylmuramoyl-L-alanyl-D-glutamyl-meso-2,6-diaminoheptanedioate:D-alanyl-D-alanine ligase(ADP-forming) (EC 6.3.2.10, 6.3.2.15), no gene assigned.
- H2O + NADP + meso-2,6-Diaminopimelate <-> NADPH + NH3 + H+ + L-2-Amino-6-oxopimelate in the cytosol. meso-2,6-diaminoheptanedioate:NADP+ oxidoreductase (deaminating) (EC 1.4.1.16), encoded by SOLI23_RS07585.
- L-2-Amino-6-oxopimelate <-> H2O + H+ + tetrahydrodipicolinate in the cytosol. rxn03012 (EC 3.5.99.-), no gene assigned.
- H2O + Acetyl-CoA + tetrahydrodipicolinate <-> CoA + L-2-Acetamido-6-oxopimelate in the cytosol. Acetyl-CoA:L-2,3,4,5-tetrahydrodipicolinate N2-acetyltransferase (EC 2.3.1.89), encoded by SOLI23_RS02710.
- H+ + meso-2,6-Diaminopimelate -> CO2 + L-Lysine in the cytosol. meso-2,6-diaminoheptanedioate carboxy-lyase (L-lysine-forming) (EC 4.1.1.20), encoded by SOLI23_RS04070 and SOLI23_RS04665.
- NADPH + H+ + Dihydrodipicolinate -> NADP + tetrahydrodipicolinate in the cytosol. 2,3,4,5-Tetrahydrodipicolinate:NADP+ oxidoreductase (EC 1.3.1.26), no gene assigned.

Genes: SOLI23_RS02710, SOLI23_RS08205, SOLI23_RS02715, SOLI23_RS02950, SOLI23_RS07585, SOLI23_RS04070, SOLI23_RS04665